One subsystem of Limosilactobacillus reuteri KUB-AC5 GSMM (r-kasidit/synbio-tutorial), a genome-scale metabolic model of Limosilactobacillus reuteri: 4 reactions and 6 genes.

1. propionate kinase, EC 2.7.2.15
   ADP + Propanoyl phosphate ⇌ ATP + Propionate (n-C3:0)  (cytosol)
   Genes: AC5u0009GL000624 or AC5u0009GL001911 or AC5u0009GL002172

2. aldehyde dehydrogenase
   3-Hydroxypropanal + Coenzyme A + Nicotinamide adenine dinucleotide → H+ + Nicotinamide adenine dinucleotide - reduced + 3-Hydroxypropionyl-CoA  (cytosol)
   Genes: AC5u0009GL000754 or AC5u0009GL001913

3. Phosphate propanoyltransferase
   Phosphate + 3-Hydroxypropionyl-CoA → Coenzyme A + 3-Hydroxypropionyl phosphate  (cytosol)
   Genes: AC5u0009GL001918

4. Propionate kinase
   ADP + 3-Hydroxypropionyl phosphate → ATP + 3-Hydroxypropanoate  (cytosol)
   Genes: AC5u0009GL000624 or AC5u0009GL001911 or AC5u0009GL002172

Subsystem: propanoate metabolism